Pathway: Biosynthesis of cofactors - Leptotrichia hofstadii
KEGG pathway lhf01240
Organism: Leptotrichia hofstadii (Prokaryotes > Bacteria > Fusobacteriota > Leptotrichia)
Projected from a reference pathway through KEGG orthologs, so not all of it need apply to this organism.
Only part of this genome's gene assignments is listed here.
Class: Pathway map

Cobalamin biosynthesis, anaerobic, uroporphyrinogen III => sirohydrochlorin => cobyrinate a,c-diamide (module M00924, complete in this genome):
Step 1: Uroporphyrinogen III => Precorrin 2. 2 S-Adenosyl-L-methionine + Uroporphyrinogen III <=> 2 S-Adenosyl-L-homocysteine + Precorrin 2 (R03194, EC 2.1.1.107). Catalysed by uroporphyrinogen III methyltransferase / synthase: JCM16775_2468.
Step 2: Precorrin 2 => Sirohydrochlorin. Precorrin 2 + NAD+ <=> Sirohydrochlorin + NADH + H+ (R03947, EC 1.3.1.76). Catalysed by precorrin-2 dehydrogenase: JCM16775_0463.
Step 3: Sirohydrochlorin => Cobalt-sirohydrochlorin. Sirohydrochlorin + Cobalt ion <=> Cobalt-sirohydrochlorin + 2 H+ (R05807, EC 4.99.1.3). Catalysed by sirohydrochlorin cobaltochelatase: JCM16775_2391, JCM16775_2428.
Step 4: Cobalt-sirohydrochlorin => Cobalt-factor III. Cobalt-sirohydrochlorin + S-Adenosyl-L-methionine <=> Cobalt-factor III + S-Adenosyl-L-homocysteine (R05808, EC 2.1.1.151). Catalysed by precorrin-2/cobalt-factor-2 C20-methyltransferase: JCM16775_2403.
Step 5: Cobalt-factor III => Cobalt-precorrin 4. S-Adenosyl-L-methionine + Cobalt-factor III + Reduced acceptor <=> S-Adenosyl-L-homocysteine + Cobalt-precorrin 4 + Acceptor (R11580, EC 2.1.1.272). Catalysed by precorrin-3B C17-methyltransferase / cobalt-factor III methyltransferase: JCM16775_0549.
Step 6: Cobalt-precorrin 4 => Cobalt-precorrin 5A. Cobalt-precorrin 4 + S-Adenosyl-L-methionine <=> Cobalt-precorrin 5A + S-Adenosyl-L-homocysteine (R05810, EC 2.1.1.271). Catalysed by precorrin-4/cobalt-precorrin-4 C11-methyltransferase: JCM16775_2399.
Step 7: Cobalt-precorrin 5A => Cobalt-precorrin 5B. Cobalt-precorrin 5A + H2O <=> Cobalt-precorrin 5B + Acetaldehyde (R07772, EC 3.7.1.12). Catalysed by cobalt-precorrin 5A hydrolase: JCM16775_0545.
Step 8: Cobalt-precorrin 5B => Cobalt-precorrin 6. Cobalt-precorrin 5B + S-Adenosyl-L-methionine <=> Cobalt-precorrin 6 + S-Adenosyl-L-homocysteine (R07773, EC 2.1.1.195). Catalysed by cobalt-precorrin-5B (C1)-methyltransferase: JCM16775_2408.
Step 9: Cobalt-precorrin 6 => Cobalt-dihydro-precorrin 6. Cobalt-precorrin 6 + NADH + H+ <=> Cobalt-dihydro-precorrin 6 + NAD+ (R05812, EC 1.3.1.106). Catalysed by precorrin-6A/cobalt-precorrin-6A reductase: JCM16775_2175.
Step 10: Cobalt-dihydro-precorrin 6 => Cobalt-precorrin 7. Cobalt-dihydro-precorrin 6 + S-Adenosyl-L-methionine <=> Cobalt-precorrin 7 + S-Adenosyl-L-homocysteine + CO2 (R07774, EC 2.1.1.196). Catalysed by cobalt-precorrin-6B (C15)-methyltransferase: JCM16775_0540.
Step 11: Cobalt-precorrin 7 => Cobalt-precorrin 8. Cobalt-precorrin 7 + S-Adenosyl-L-methionine <=> Cobalt-precorrin 8 + S-Adenosyl-L-homocysteine (R07775, EC 2.1.1.289). Catalysed by cobalt-precorrin-7 (C5)-methyltransferase: JCM16775_0633.
Step 12: Cobalt-precorrin 8 <=> Cobyrinate (R05814, EC 5.4.99.60). Catalysed by precorrin-8X/cobalt-precorrin-8 methylmutase: JCM16775_2409.
Step 13: Cobyrinate => Cob(II)yrinate a,c diamide. Cobyrinate + 2 L-Glutamine + 2 ATP + 2 H2O <=> Cob(II)yrinate a,c diamide + 2 L-Glutamate + 2 ADP + 2 Orthophosphate (R05815, EC 6.3.5.11). Catalysed by cobyrinic acid a,c-diamide synthase: JCM16775_2410.

Cobalamin biosynthesis, cobyrinate a,c-diamide => cobalamin (module M00122, complete in this genome):
Step 1: Cob(II)yrinate a,c diamide => Adenosyl cobyrinate a,c diamide. 2 ATP + 2 Cob(II)yrinate a,c diamide + [Reduced NADPH---hemoprotein reductase] <=> 2 Triphosphate + 2 Adenosyl cobyrinate a,c diamide + [Oxidized NADPH---hemoprotein reductase] (R12184, EC 2.5.1.17). Catalysed by cob(I)alamin adenosyltransferase: JCM16775_0914.
Step 2: Adenosyl cobyrinate a,c diamide => Adenosyl cobyrinate hexaamide. Adenosyl cobyrinate a,c diamide + 4 L-Glutamine + 4 ATP + 4 H2O <=> Adenosyl cobyrinate hexaamide + 4 L-Glutamate + 4 Orthophosphate + 4 ADP (R05225, EC 6.3.5.10). Catalysed by adenosylcobyric acid synthase: JCM16775_2463.
Step 3: Adenosyl cobyrinate hexaamide => Adenosyl cobinamide. ATP + Adenosyl cobyrinate hexaamide + (R)-1-Aminopropan-2-ol <=> ADP + Orthophosphate + Adenosyl cobinamide (R07302, EC 6.3.1.10). Catalysed by adenosylcobinamide-phosphate synthase: cobD (JCM16775_0641).
Step 4: Adenosyl cobinamide => Adenosyl cobinamide phosphate. Adenosyl cobinamide + ATP <=> Adenosyl cobinamide phosphate + ADP (R05221, EC 2.7.1.156). Catalysed by adenosylcobinamide kinase / adenosylcobinamide-phosphate guanylyltransferase: JCM16775_2078. Alternatively: Adenosyl cobinamide + GTP <=> Adenosyl cobinamide phosphate + GDP (R06558, EC 2.7.1.156). Catalysed by adenosylcobinamide kinase / adenosylcobinamide-phosphate guanylyltransferase: JCM16775_2078.
Alternative to steps 3-4: Adenosyl cobyrinate hexaamide => Adenosyl cobinamide phosphate. Adenosyl cobyrinate hexaamide + D-1-Aminopropan-2-ol O-phosphate + ATP <=> Adenosyl cobinamide phosphate + ADP + Orthophosphate (R06529, EC 6.3.1.10). Catalysed by adenosylcobinamide-phosphate synthase: cobD.
Step 5: Adenosyl cobinamide phosphate => Adenosine-GDP-cobinamide. Adenosyl cobinamide phosphate + GTP <=> Adenosine-GDP-cobinamide + Diphosphate (R05222, EC 2.7.7.62). Catalysed by adenosylcobinamide kinase / adenosylcobinamide-phosphate guanylyltransferase: JCM16775_2078.
Step 6: New starting compound: Dimethylbenzimidazole => N1-(5-Phospho-alpha-D-ribosyl)-5,6-dimethylbenzimidazole. Nicotinate D-ribonucleotide + Dimethylbenzimidazole <=> Nicotinate + N1-(5-Phospho-alpha-D-ribosyl)-5,6-dimethylbenzimidazole + H+ (R04148, EC 2.4.2.21). Catalysed by nicotinate-nucleotide--dimethylbenzimidazole phosphoribosyltransferase: JCM16775_1004.
Step 7: N1-(5-Phospho-alpha-D-ribosyl)-5,6-dimethylbenzimidazole => alpha-Ribazole. N1-(5-Phospho-alpha-D-ribosyl)-5,6-dimethylbenzimidazole + H2O <=> alpha-Ribazole + Orthophosphate (R04594, EC 3.1.3.73). Catalysed by alpha-ribazole phosphatase: JCM16775_0452.
Step 8: Adenosine-GDP-cobinamide + alpha-Ribazole => Cobamide coenzyme. Cobamide coenzyme + GMP <=> Adenosine-GDP-cobinamide + alpha-Ribazole (R05223, EC 2.7.8.26). Catalysed by adenosylcobinamide-GDP ribazoletransferase: cobS (JCM16775_0453).

Tetrahydrofolate biosynthesis, GTP => THF (module M00126, complete in this genome):
Step 1: GTP => Formamidopyrimidine nucleoside triphosphate. GTP + H2O <=> Formamidopyrimidine nucleoside triphosphate (R00428, EC 3.5.4.16). Catalysed by GTP cyclohydrolase IA: JCM16775_1305; GTP cyclohydrolase I: JCM16775_0489.
Step 2: Formamidopyrimidine nucleoside triphosphate => 2,5-Diaminopyrimidine nucleoside triphosphate. Formamidopyrimidine nucleoside triphosphate + H2O <=> 2,5-Diaminopyrimidine nucleoside triphosphate + Formate (R05046, EC 3.5.4.16). Catalysed by GTP cyclohydrolase IA: JCM16775_1305; GTP cyclohydrolase I: JCM16775_0489.
Step 3: 2,5-Diaminopyrimidine nucleoside triphosphate <=> 2,5-Diamino-6-(5'-triphosphoryl-3',4'-trihydroxy-2'-oxopentyl)-amino-4-oxopyrimidine (R05048, EC 3.5.4.16). Catalysed by GTP cyclohydrolase IA: JCM16775_1305; GTP cyclohydrolase I: JCM16775_0489.
Step 4: 2,5-Diamino-6-(5'-triphosphoryl-3',4'-trihydroxy-2'-oxopentyl)-amino-4-oxopyrimidine => 7,8-Dihydroneopterin 3'-triphosphate. 7,8-Dihydroneopterin 3'-triphosphate + H2O <=> 2,5-Diamino-6-(5'-triphosphoryl-3',4'-trihydroxy-2'-oxopentyl)-amino-4-oxopyrimidine (R04639, EC 3.5.4.16). Catalysed by GTP cyclohydrolase IA: JCM16775_1305; GTP cyclohydrolase I: JCM16775_0489.
Step 5: 7,8-Dihydroneopterin 3'-triphosphate => Dihydroneopterin phosphate. 7,8-Dihydroneopterin 3'-triphosphate + H2O <=> Dihydroneopterin phosphate + Diphosphate (R04638, EC 3.6.1.67). Catalysed by dihydroneopterin triphosphate pyrophosphohydrolase: JCM16775_1309.
Step 6: Dihydroneopterin phosphate => 7,8-Dihydroneopterin. Reaction R04621.
Step 7: 7,8-Dihydroneopterin => 6-(Hydroxymethyl)-7,8-dihydropterin. 7,8-Dihydroneopterin <=> Glycolaldehyde + 6-(Hydroxymethyl)-7,8-dihydropterin (R03504, EC 4.1.2.25). Catalysed by 7,8-dihydroneopterin aldolase/epimerase/oxygenase: JCM16775_1303.
Step 8: 6-(Hydroxymethyl)-7,8-dihydropterin => 6-Hydroxymethyl-7,8-dihydropterin diphosphate. ATP + 6-(Hydroxymethyl)-7,8-dihydropterin <=> AMP + 6-Hydroxymethyl-7,8-dihydropterin diphosphate (R03503, EC 2.7.6.3). Catalysed by 2-amino-4-hydroxy-6-hydroxymethyldihydropteridine diphosphokinase: JCM16775_1304.
Step 9: From the product of step 7: 6-(Hydroxymethyl)-7,8-dihydropterin => Dihydropteroate. 6-(Hydroxymethyl)-7,8-dihydropterin + 4-Aminobenzoate <=> Dihydropteroate + H2O (R03066, EC 2.5.1.15). Catalysed by dihydropteroate synthase: JCM16775_1308.
Step 10: From the product of step 8: 6-Hydroxymethyl-7,8-dihydropterin diphosphate => Dihydropteroate. 6-Hydroxymethyl-7,8-dihydropterin diphosphate + 4-Aminobenzoate <=> Diphosphate + Dihydropteroate (R03067, EC 2.5.1.15). Catalysed by dihydropteroate synthase: JCM16775_1308.
Step 11: Dihydropteroate => Dihydrofolate. ATP + Dihydropteroate + L-Glutamate <=> ADP + Orthophosphate + Dihydrofolate (R02237, EC 6.3.2.12, 6.3.2.17). Catalysed by dihydrofolate synthase / folylpolyglutamate synthase: JCM16775_1051, JCM16775_1307.
Step 12: Dihydrofolate <=> Tetrahydrofolate. Tetrahydrofolate + NAD+ <=> Dihydrofolate + NADH + H+ (R00936, EC 1.5.1.3). Catalysed by dihydrofolate reductase: JCM16775_1850. Alternatively: Tetrahydrofolate + NADP+ <=> Dihydrofolate + NADPH + H+ (R00939, EC 1.5.1.3). Catalysed by dihydrofolate reductase: JCM16775_1850.

Coenzyme A biosynthesis, pantothenate => CoA (module M00120, complete in this genome):
Step 1: Pantothenate => D-4'-Phosphopantothenate. ATP + Pantothenate <=> ADP + D-4'-Phosphopantothenate (R03018, EC 2.7.1.33). Catalysed by type III pantothenate kinase: JCM16775_1214.
Step 2: D-4'-Phosphopantothenate => (R)-4'-Phosphopantothenoyl-L-cysteine. CTP + D-4'-Phosphopantothenate + L-Cysteine <=> CMP + Diphosphate + (R)-4'-Phosphopantothenoyl-L-cysteine (R04231, EC 6.3.2.5). Catalysed by phosphopantothenoylcysteine decarboxylase / phosphopantothenate---cysteine ligase: JCM16775_2066.
Step 3: (R)-4'-Phosphopantothenoyl-L-cysteine => Pantetheine 4'-phosphate. (R)-4'-Phosphopantothenoyl-L-cysteine <=> Pantetheine 4'-phosphate + CO2 (R03269, EC 4.1.1.36). Catalysed by phosphopantothenoylcysteine decarboxylase / phosphopantothenate---cysteine ligase: JCM16775_2066.
Step 4: Pantetheine 4'-phosphate => Dephospho-CoA. ATP + Pantetheine 4'-phosphate <=> Diphosphate + Dephospho-CoA (R03035, EC 2.7.7.3). Catalysed by pantetheine-phosphate adenylyltransferase: JCM16775_0958.
Step 5: Dephospho-CoA => CoA. ATP + Dephospho-CoA <=> ADP + CoA (R00130, EC 2.7.1.24). Catalysed by dephospho-CoA kinase: JCM16775_1998.

C1-unit interconversion, prokaryotes (module M00140, complete in this genome):
Step 1: Tetrahydrofolate => 5,10-Methylenetetrahydrofolate. 5,10-Methylenetetrahydrofolate + Glycine + H2O <=> Tetrahydrofolate + L-Serine (R00945, EC 2.1.2.1). Catalysed by glycine hydroxymethyltransferase: glyA (JCM16775_1108).
Step 2: 5,10-Methylenetetrahydrofolate <=> 5,10-Methenyltetrahydrofolate. 5,10-Methylenetetrahydrofolate + NADP+ <=> 5,10-Methenyltetrahydrofolate + NADPH (R01220, EC 1.5.1.5). Catalysed by methylenetetrahydrofolate dehydrogenase (NADP+) / methenyltetrahydrofolate cyclohydrolase: JCM16775_2187.
Step 3: 5,10-Methenyltetrahydrofolate <=> 10-Formyltetrahydrofolate. 5,10-Methenyltetrahydrofolate + H2O <=> 10-Formyltetrahydrofolate + H+ (R01655, EC 3.5.4.9). Catalysed by methylenetetrahydrofolate dehydrogenase (NADP+) / methenyltetrahydrofolate cyclohydrolase: JCM16775_2187.
Step 4: 10-Formyltetrahydrofolate => Tetrahydrofolate. Tetrahydrofolate + Formate + ATP <=> ADP + Orthophosphate + 10-Formyltetrahydrofolate (R00943, EC 6.3.4.3). Catalysed by formate--tetrahydrofolate ligase: JCM16775_0811.

Riboflavin biosynthesis, plants and bacteria, GTP => riboflavin/FMN/FAD (module M00125, partly present):
Step 1: GTP => 2,5-Diamino-6-(5-phospho-D-ribosylamino)pyrimidin-4(3H)-one. GTP + 4 H2O <=> Formate + 2,5-Diamino-6-(5-phospho-D-ribosylamino)pyrimidin-4(3H)-one + 2 Orthophosphate (R00425, EC 3.5.4.25). Catalysed by 3,4-dihydroxy 2-butanone 4-phosphate synthase / GTP cyclohydrolase II: JCM16775_1808.
Step 2: 2,5-Diamino-6-(5-phospho-D-ribosylamino)pyrimidin-4(3H)-one => 5-Amino-6-(5'-phosphoribosylamino)uracil. 2,5-Diamino-6-(5-phospho-D-ribosylamino)pyrimidin-4(3H)-one + H2O <=> 5-Amino-6-(5'-phosphoribosylamino)uracil + Ammonia (R03459, EC 3.5.4.26). Catalysed by diaminohydroxyphosphoribosylaminopyrimidine deaminase / 5-amino-6-(5-phosphoribosylamino)uracil reductase: JCM16775_1806.
Step 3: 5-Amino-6-(5'-phosphoribosylamino)uracil => 5-Amino-6-(5'-phospho-D-ribitylamino)uracil. 5-Amino-6-(5'-phospho-D-ribitylamino)uracil + NADP+ <=> 5-Amino-6-(5'-phosphoribosylamino)uracil + NADPH + H+ (R03458, EC 1.1.1.193). Catalysed by diaminohydroxyphosphoribosylaminopyrimidine deaminase / 5-amino-6-(5-phosphoribosylamino)uracil reductase: JCM16775_1806.
Step 4: 5-Amino-6-(5'-phospho-D-ribitylamino)uracil => 5-Amino-6-(1-D-ribitylamino)uracil. Reaction R07280.
Step 5: New starting compound: D-Ribulose 5-phosphate => L-3,4-Dihydroxybutan-2-one 4-phosphate. D-Ribulose 5-phosphate <=> L-3,4-Dihydroxybutan-2-one 4-phosphate + Formate (R07281, EC 4.1.99.12). Catalysed by 3,4-dihydroxy 2-butanone 4-phosphate synthase / GTP cyclohydrolase II: JCM16775_1808.
Step 6: 5-Amino-6-(1-D-ribitylamino)uracil + L-3,4-Dihydroxybutan-2-one 4-phosphate => 6,7-Dimethyl-8-(D-ribityl)lumazine. 5-Amino-6-(1-D-ribitylamino)uracil + L-3,4-Dihydroxybutan-2-one 4-phosphate <=> 6,7-Dimethyl-8-(D-ribityl)lumazine + 2 H2O + Orthophosphate (R04457, EC 2.5.1.78). Catalysed by 6,7-dimethyl-8-ribityllumazine synthase: ribH (JCM16775_1805).
Step 7: 6,7-Dimethyl-8-(D-ribityl)lumazine => Riboflavin. 2 6,7-Dimethyl-8-(D-ribityl)lumazine <=> Riboflavin + 5-Amino-6-(1-D-ribitylamino)uracil (R00066, EC 2.5.1.9). Catalysed by riboflavin synthase: JCM16775_1807.
Step 8: Riboflavin => FMN. ATP + Riboflavin <=> ADP + FMN (R00549, EC 2.7.1.26). Catalysed by riboflavin kinase / FMN adenylyltransferase: JCM16775_1347.
Step 9: FMN => FAD. ATP + FMN <=> Diphosphate + FAD (R00161, EC 2.7.7.2). Catalysed by riboflavin kinase / FMN adenylyltransferase: JCM16775_1347.

Siroheme biosynthesis, glutamyl-tRNA => siroheme (module M00846, partly present):
Step 1: L-Glutamyl-tRNA(Glu) => (S)-4-Amino-5-oxopentanoate. L-Glutamyl-tRNA(Glu) + NADPH + H+ <=> (S)-4-Amino-5-oxopentanoate + tRNA(Glu) + NADP+ (R04109, EC 1.2.1.70). Catalysed by glutamyl-tRNA reductase: JCM16775_2466.
Step 2: (S)-4-Amino-5-oxopentanoate => 5-Aminolevulinate. 5-Aminolevulinate <=> (S)-4-Amino-5-oxopentanoate (R02272, EC 5.4.3.8). Catalysed by glutamate-1-semialdehyde 2,1-aminomutase: JCM16775_1003.
Step 3: 5-Aminolevulinate => Porphobilinogen. 2 5-Aminolevulinate <=> Porphobilinogen + 2 H2O (R00036, EC 4.2.1.24). Catalysed by porphobilinogen synthase: JCM16775_0462.
Step 4: Porphobilinogen => Hydroxymethylbilane. 4 Porphobilinogen + H2O <=> Hydroxymethylbilane + 4 Ammonia (R00084, EC 2.5.1.61). Catalysed by hydroxymethylbilane synthase: hemC (JCM16775_2467).
Step 5: Hydroxymethylbilane => Uroporphyrinogen III. Hydroxymethylbilane <=> Uroporphyrinogen III + H2O (R03165, EC 4.2.1.75). Catalysed by uroporphyrinogen III methyltransferase / synthase: JCM16775_2468.
Step 6: Uroporphyrinogen III => Precorrin 2. Reaction R03194 (JCM16775_2468), as in step 1 of module M00924.
Step 7: Precorrin 2 => Sirohydrochlorin. Reaction R03947 (JCM16775_0463), as in step 2 of module M00924.
Step 8: Sirohydrochlorin => Siroheme. Reaction R02864.

Cobalamin biosynthesis, aerobic, uroporphyrinogen III => precorrin 2 => cobyrinate a,c-diamide (module M00925, partly present):
Step 1: Uroporphyrinogen III => Precorrin 2. Reaction R03194 (JCM16775_2468), as in step 1 of module M00924.
Step 2: Precorrin 2 => Precorrin 3A. S-Adenosyl-L-methionine + Precorrin 2 <=> S-Adenosyl-L-homocysteine + Precorrin 3A + H+ (R03948, EC 2.1.1.130). Catalysed by precorrin-2/cobalt-factor-2 C20-methyltransferase: JCM16775_2403.
Step 3: Precorrin 3A => Precorrin 3B. Reaction R05217.
Step 4: Precorrin 3B => Precorrin 4. S-Adenosyl-L-methionine + Precorrin 3B <=> S-Adenosyl-L-homocysteine + Precorrin 4 (R05180, EC 2.1.1.131). Catalysed by precorrin-3B C17-methyltransferase / cobalt-factor III methyltransferase: JCM16775_0549.
Step 5: Precorrin 4 => Precorrin 5. S-Adenosyl-L-methionine + Precorrin 4 <=> S-Adenosyl-L-homocysteine + Precorrin 5 (R05181, EC 2.1.1.133). Catalysed by precorrin-4/cobalt-precorrin-4 C11-methyltransferase: JCM16775_2399.
Step 6: Precorrin 5 => Precorrin 6X. Reaction R05219.
Step 7: Precorrin 6X => Precorrin 6Y. Precorrin 6Y + NADP+ <=> Precorrin 6X + NADPH + H+ (R05150, EC 1.3.1.54). Catalysed by precorrin-6A/cobalt-precorrin-6A reductase: JCM16775_2175.
Step 8: Precorrin 6Y => Precorrin 8X. Reaction R05149.
Step 9: Precorrin 8X <=> Hydrogenobyrinate (R05177, EC 5.4.99.61). Catalysed by precorrin-8X/cobalt-precorrin-8 methylmutase: JCM16775_2409.
Step 10: Hydrogenobyrinate => Hydrogenobyrinate a,c diamide. Hydrogenobyrinate + 2 L-Glutamine + 2 ATP + 2 H2O <=> Hydrogenobyrinate a,c diamide + 2 Orthophosphate + 2 L-Glutamate + 2 ADP (R05224, EC 6.3.5.9). Catalysed by cobyrinic acid a,c-diamide synthase: JCM16775_2410.
Step 11: Hydrogenobyrinate a,c diamide => Cob(II)yrinate a,c diamide. Reaction R05227.

Pimeloyl-ACP biosynthesis, BioC-BioH pathway, malonyl-ACP => pimeloyl-ACP (module M00572, partly present):
Step 1: Malonyl-[acyl-carrier protein] => Malonyl-[acp] methyl ester. Reaction R09543.
Step 2: Malonyl-[acp] methyl ester => 3-Ketoglutaryl-[acp] methyl ester. Malonyl-[acp] methyl ester + Malonyl-[acyl-carrier protein] <=> 3-Ketoglutaryl-[acp] methyl ester + CO2 + Acyl-carrier protein (R10115, EC 2.3.1.179). Catalysed by 3-oxoacyl-[acyl-carrier-protein] synthase II: JCM16775_0956.
Step 3: 3-Ketoglutaryl-[acp] methyl ester => 3-Hydroxyglutaryl-[acp] methyl ester. 3-Ketoglutaryl-[acp] methyl ester + NADPH + H+ <=> 3-Hydroxyglutaryl-[acp] methyl ester + NADP+ (R10116, EC 1.1.1.100). Catalysed by 3-oxoacyl-[acyl-carrier protein] reductase: JCM16775_0446, JCM16775_0859.
Step 4: 3-Hydroxyglutaryl-[acp] methyl ester => Enoylglutaryl-[acp] methyl ester. 3-Hydroxyglutaryl-[acp] methyl ester <=> Enoylglutaryl-[acp] methyl ester + H2O (R10117, EC 4.2.1.59). Catalysed by 3-hydroxyacyl-[acyl-carrier-protein] dehydratase: JCM16775_1388.
Step 5: Enoylglutaryl-[acp] methyl ester => Glutaryl-[acp] methyl ester. Reaction R10118.
Step 6: Glutaryl-[acp] methyl ester => 3-Ketopimeloyl-[acp] methyl ester. Glutaryl-[acp] methyl ester + Malonyl-[acyl-carrier protein] <=> 3-Ketopimeloyl-[acp] methyl ester + CO2 + Acyl-carrier protein (R10119, EC 2.3.1.179). Catalysed by 3-oxoacyl-[acyl-carrier-protein] synthase II: JCM16775_0956.
Step 7: 3-Ketopimeloyl-[acp] methyl ester => 3-Hydroxypimeloyl-[acp] methyl ester. 3-Ketopimeloyl-[acp] methyl ester + NADPH + H+ <=> 3-Hydroxypimeloyl-[acp] methyl ester + NADP+ (R10120, EC 1.1.1.100). Catalysed by 3-oxoacyl-[acyl-carrier protein] reductase: JCM16775_0446, JCM16775_0859.
Step 8: 3-Hydroxypimeloyl-[acp] methyl ester => Enoylpimeloyl-[acp] methyl ester. 3-Hydroxypimeloyl-[acp] methyl ester <=> Enoylpimeloyl-[acp] methyl ester + H2O (R10121, EC 4.2.1.59). Catalysed by 3-hydroxyacyl-[acyl-carrier-protein] dehydratase: JCM16775_1388.
Step 9: Enoylpimeloyl-[acp] methyl ester => Pimeloyl-[acyl-carrier protein] methyl ester. Reaction R10122.
Step 10: Pimeloyl-[acyl-carrier protein] methyl ester => Pimeloyl-[acyl-carrier protein]. Reaction R09725.

De novo pyrimidine biosynthesis, glutamine (+ PRPP) => UMP (module M00051, partly present):
Step 1: L-Glutamine => Carbamoyl phosphate. 2 ATP + L-Glutamine + HCO3- + H2O <=> 2 ADP + Orthophosphate + L-Glutamate + Carbamoyl phosphate (R00575, EC 6.3.5.5). Catalysed by carbamoyl-phosphate synthase large subunit: carB (JCM16775_1717); carbamoyl-phosphate synthase small subunit: JCM16775_1718.
Step 2: Carbamoyl phosphate => N-Carbamoyl-L-aspartate. Carbamoyl phosphate + L-Aspartate <=> Orthophosphate + N-Carbamoyl-L-aspartate (R01397, EC 2.1.3.2). Catalysed by aspartate carbamoyltransferase catalytic subunit: JCM16775_1543; aspartate carbamoyltransferase regulatory subunit: JCM16775_1542.
Step 3: N-Carbamoyl-L-aspartate => (S)-Dihydroorotate. (S)-Dihydroorotate + H2O <=> N-Carbamoyl-L-aspartate (R01993, EC 3.5.2.3). Catalysed by dihydroorotase: JCM16775_1538.
Step 4: (S)-Dihydroorotate => Orotate. (S)-Dihydroorotate + Fumarate <=> Orotate + Succinate (R01867, EC 1.3.98.1). Catalysed by dihydroorotate dehydrogenase (fumarate): JCM16775_2172.
Step 5: Orotate + 5-Phospho-alpha-D-ribose 1-diphosphate => Orotidine 5'-phosphate. Reaction R01870.
Step 6: Orotidine 5'-phosphate => UMP. Orotidine 5'-phosphate <=> UMP + CO2 (R00965, EC 4.1.1.23). Catalysed by orotidine-5'-phosphate decarboxylase: JCM16775_1540.

Adenine ribonucleotide biosynthesis, IMP => ADP,ATP (module M00049, partly present):
Step 1: IMP => N6-(1,2-Dicarboxyethyl)-AMP. GTP + IMP + L-Aspartate <=> GDP + Orthophosphate + N6-(1,2-Dicarboxyethyl)-AMP (R01135, EC 6.3.4.4). Catalysed by adenylosuccinate synthase: JCM16775_0881.
Step 2: N6-(1,2-Dicarboxyethyl)-AMP => AMP. N6-(1,2-Dicarboxyethyl)-AMP <=> Fumarate + AMP (R01083, EC 4.3.2.2). Catalysed by adenylosuccinate lyase: JCM16775_0885.
Step 3: AMP => ADP. ATP + AMP <=> 2 ADP (R00127, EC 2.7.4.3). Catalysed by adenylate kinase: JCM16775_0145.
Step 4: ADP => ATP. Reaction R00331.

Pyrimidine ribonucleotide biosynthesis, UMP => UDP/UTP,CDP/CTP (module M00052, partly present):
Step 1: UMP <=> UDP. ATP + UMP <=> ADP + UDP (R00158, EC 2.7.4.22). Catalysed by uridylate kinase: JCM16775_0866.
Step 2: UDP <=> UTP. Reaction R00156.
Step 3: UTP => CTP. ATP + UTP + Ammonia <=> ADP + Orthophosphate + CTP (R00571, EC 6.3.4.2). Catalysed by CTP synthase: pyrG (JCM16775_2254). Alternatively: ATP + UTP + L-Glutamine + H2O <=> ADP + Orthophosphate + CTP + L-Glutamate (R00573, EC 6.3.4.2). Catalysed by CTP synthase: pyrG.
Step 4: CTP <=> CDP. Reaction R00570.

Further reactions:
L-Glutamate => L-Glutamyl-tRNA(Glu). tRNA(Glu) + L-Glutamate + ATP <=> L-Glutamyl-tRNA(Glu) + Diphosphate + AMP (R05578, EC 6.1.1.17). Catalysed by glutamyl-tRNA synthetase: JCM16775_1240.
Adenylyl-[sulfur-carrier protein] => Thiocarboxy-[sulfur-carrier protein]. [Enzyme]-S-sulfanylcysteine + Adenylyl-[sulfur-carrier protein] + Reduced acceptor <=> AMP + Thiocarboxy-[sulfur-carrier protein] + [Enzyme]-cysteine + Acceptor (R07461, EC 2.8.1.4). Catalysed by tRNA uracil 4-sulfurtransferase: JCM16775_0496.
D-Fructose 6-phosphate => D-Mannose 6-phosphate. D-Mannose 6-phosphate <=> D-Fructose 6-phosphate (R00772, EC 5.3.1.8). Catalysed by mannose-6-phosphate isomerase: JCM16775_0124.
D-Glucose 1-phosphate => UDP-glucose. UTP + D-Glucose 1-phosphate <=> Diphosphate + UDP-glucose (R00289, EC 2.7.7.9). Catalysed by UTP--glucose-1-phosphate uridylyltransferase: JCM16775_1300.
Thiamine => Thiamin diphosphate. ATP + Thiamine <=> AMP + Thiamin diphosphate (R00619, EC 2.7.6.2). Catalysed by thiamine pyrophosphokinase: JCM16775_2452.
L-Valine <=> 3-Methyl-2-oxobutanoic acid. L-Valine + 2-Oxoglutarate <=> 3-Methyl-2-oxobutanoic acid + L-Glutamate (R01214, EC 2.6.1.42). Catalysed by branched-chain amino acid aminotransferase: JCM16775_0331.
Phylloquinone => Phylloquinol. Phylloquinone + NADH + H+ <=> Phylloquinol + NAD+ (R03816, EC 1.6.5.2). Catalysed by NAD(P)H dehydrogenase (quinone): JCM16775_1990.
GTP => 7,8-Dihydroneopterin 3'-triphosphate. GTP + H2O <=> 7,8-Dihydroneopterin 3'-triphosphate + Formate (R00424, EC 3.5.4.16). Catalysed by GTP cyclohydrolase IA: JCM16775_1305; GTP cyclohydrolase I: JCM16775_0489.
Menaquinone => Menaquinol. Menaquinone + H+ + NADH <=> Menaquinol + NAD+ (R02964, EC 1.6.5.2). Catalysed by NAD(P)H dehydrogenase (quinone): JCM16775_1990.
NAD+ => NADP+. ATP + NAD+ <=> ADP + NADP+ (R00104, EC 2.7.1.23). Catalysed by NAD+ kinase: JCM16775_0648.
Dihydrofolate <=> Folate. Dihydrofolate + NAD+ <=> Folate + NADH + H+ (R02235, EC 1.5.1.3). Catalysed by dihydrofolate reductase: JCM16775_1850.
Folate => Tetrahydrofolate. Tetrahydrofolate + 2 NAD+ <=> Folate + 2 NADH + 2 H+ (R00937, EC 1.5.1.3). Catalysed by dihydrofolate reductase: JCM16775_1850.
Tetrahydrofolate <=> THF-L-glutamate. ATP + Tetrahydrofolate + L-Glutamate <=> ADP + Orthophosphate + THF-L-glutamate (R00942, EC 6.3.2.17). Catalysed by dihydrofolate synthase / folylpolyglutamate synthase: JCM16775_1051, JCM16775_1307.
Folate => Tetrahydrofolate. Tetrahydrofolate + 2 NADP+ <=> Folate + 2 NADPH + 2 H+ (R00940, EC 1.5.1.3). Catalysed by dihydrofolate reductase: JCM16775_1850.
Dihydrofolate <=> Folate. Dihydrofolate + NADP+ <=> Folate + NADPH + H+ (R02236, EC 1.5.1.3). Catalysed by dihydrofolate reductase: JCM16775_1850.
Enzyme N6-(dihydrolipoyl)lysine <=> Enzyme N6-(lipoyl)lysine. Enzyme N6-(dihydrolipoyl)lysine + NAD+ <=> Enzyme N6-(lipoyl)lysine + NADH + H+ (R07618, EC 1.8.1.4). Catalysed by dihydrolipoyl dehydrogenase: lpdA (JCM16775_0839).
Pyridoxal <=> Pyridoxal phosphate. ATP + Pyridoxal <=> ADP + Pyridoxal phosphate (R00174, EC 2.7.1.35). Catalysed by pyridoxine kinase: JCM16775_2088.
L-Methionine => S-Adenosyl-L-methionine. Orthophosphate + Diphosphate + S-Adenosyl-L-methionine <=> ATP + L-Methionine + H2O (R00177, EC 2.5.1.6). Catalysed by S-adenosylmethionine synthetase: JCM16775_1522.
Nicotinate => Nicotinate D-ribonucleotide. Nicotinate D-ribonucleotide + Diphosphate + ADP + Orthophosphate <=> Nicotinate + 5-Phospho-alpha-D-ribose 1-diphosphate + ATP + H2O + H+ (R01724, EC 6.3.4.21). Catalysed by nicotinate phosphoribosyltransferase: JCM16775_2429.
Cob(I)alamin => Cobamide coenzyme. ATP + Cob(I)alamin <=> Triphosphate + Cobamide coenzyme (R01492, EC 2.5.1.154, 2.5.1.17). Catalysed by cob(I)alamin adenosyltransferase: JCM16775_0914; ethanolamine utilization cobalamin adenosyltransferase: JCM16775_2444.
Pyridoxine <=> Pyridoxine phosphate. ATP + Pyridoxine <=> ADP + Pyridoxine phosphate (R01909, EC 2.7.1.35). Catalysed by pyridoxine kinase: JCM16775_2088.
L-Cysteine => [Enzyme]-S-sulfanylcysteine. [Enzyme]-cysteine + L-Cysteine <=> [Enzyme]-S-sulfanylcysteine + L-Alanine (R07460, EC 2.8.1.7). Catalysed by cysteine desulfurase: JCM16775_0495, JCM16775_0527.
Octanoic acid => [Lipoyl-carrier protein E2]-N6-octanoyl-L-lysine. ATP + Octanoic acid + Lipoyl-carrier protein E2 <=> [Lipoyl-carrier protein E2]-N6-octanoyl-L-lysine + AMP + Diphosphate (R12429, EC 6.3.1.20). Catalysed by lipoate---protein ligase: lplA (JCM16775_0840).
7,8-Dihydrobiopterin => Tetrahydrobiopterin. Tetrahydrobiopterin + NADP+ <=> 7,8-Dihydrobiopterin + NADPH + H+ (R11765, EC 1.5.1.3). Catalysed by dihydrofolate reductase: JCM16775_1850.
THF-polyglutamate <=> THF-polyglutamate. ATP + THF-polyglutamate(n) + L-Glutamate <=> ADP + Orthophosphate + THF-polyglutamate(n+1) (R04241, EC 6.3.2.17). Catalysed by dihydrofolate synthase / folylpolyglutamate synthase: JCM16775_1051, JCM16775_1307.

Modules complete in this genome:
Tetrahydrofolate biosynthesis, GTP => THF (M00126)
C1-unit interconversion, prokaryotes (M00140)
Coenzyme A biosynthesis, pantothenate => CoA (M00120)
Cobalamin biosynthesis, cobyrinate a,c-diamide => cobalamin (M00122)
Cobalamin biosynthesis, anaerobic, uroporphyrinogen III => sirohydrochlorin => cobyrinate a,c-diamide (M00924)
